Organism: Rattus norvegicus
Category: Metabolic

Description:
A triglyceride (TG, triacylglycerol, TAG, or triacylglyceride) is an ester derived from glycerol and three fatty acids. Triglycerides are the main constituents of body fat in humans and other animals, as well as vegetable fat. They are also present in the blood to enable the bidirectional transference of adipose fat and blood glucose from the liver, and are a major component of human skin oils (Wikipedia). De novo biosynthesis of triglycerides is also known as the phosphatidic acid pathway, and it is mainly associated with the liver and adipose tissue. All membrane-localized enzymes are coloured dark green in the image. First, dihydroxyacetone phosphate (or glycerone phosphate) from glycolysis is used by the cytosolic enzyme glycerol-3-phosphate dehydrogenase [NAD(+)] to synthesize sn-glycerol 3-phosphate. Second, the mitochondrial outer membrane enzyme glycerol-3-phosphate acyltransferase esterifies an acyl-group to the sn-1 position of sn-glycerol 3-phosphate to form 1-acyl-sn-glycerol 3-phosphate (lysophosphatidic acid or LPA). The next three steps are localized to the endoplasmic reticulum membrane. The enzyme 1-acyl-sn-glycerol-3-phosphate acyltransferase converts LPA into phosphatidic acid (1,2-diacyl-sn-glycerol 3-phosphate) by esterifying an acyl-group to the sn-2 position of the glycerol backbone. Next, magnesium-dependent phosphatidate phosphatase catalyzes the conversion of phosphatidic acid into diacylglycerol. Last, the enzyme diacylglycerol O-acyltransferase synthesizes triacylglycerol from diacylglycerol and a fatty acyl-CoA.

Proteins:
Glycerol-3-phosphate dehydrogenase [NAD(+)] (Gpd1l, D3ZAP9); Glycerol-3-phosphate acyltransferase 2, mitochondrial (Gpat2, D3ZI76); 1-acylglycerol-3-phosphate O-acyltransferase 1; Lipin 2; Diacylglycerol O-acyltransferase 1 (Dgat1, Q9ERM3)

Metabolites:
Anteisoheneicosanoyl-CoA; Anteisoheptadecanoyl-CoA; Coenzyme A; DG(a-21:0/16:0/0:0); Dihydroxyacetone phosphate; Glycerol 3-phosphate; Hydrogen Ion; LPA(a-21:0/0:0); NAD; NADH; PA(a-21:0/16:0); Palmityl-CoA; Phosphate; TG(a-21:0/16:0/a-17:0); Water

Steps:
1. NADH + Dihydroxyacetone phosphate + Hydrogen Ion => NAD + Glycerol 3-phosphate; catalyst: Glycerol-3-phosphate dehydrogenase [NAD(+)], cytoplasmic (Gpd1l)
2. Anteisoheneicosanoyl-CoA + Glycerol 3-phosphate => Coenzyme A + LPA(a-21:0/0:0); catalyst: Glycerol-3-phosphate acyltransferase 2, mitochondrial (Gpat2)
3. Transport: LPA(a-21:0/0:0) [Mitochondrial Outer Membrane] => LPA(a-21:0/0:0) [Endoplasmic Reticulum Membrane]
4. Palmityl-CoA + LPA(a-21:0/0:0) => Coenzyme A + PA(a-21:0/16:0); catalyst: 1-acylglycerol-3-phosphate O-acyltransferase 1
5. Water + PA(a-21:0/16:0) => DG(a-21:0/16:0/0:0) + Phosphate; catalyst: Lipin 2
6. Anteisoheptadecanoyl-CoA + DG(a-21:0/16:0/0:0) => Coenzyme A + TG(a-21:0/16:0/a-17:0); catalyst: Diacylglycerol O-acyltransferase (Dgat1)

Linked pathways:
Glycolysis via Dihydroxyacetone phosphate

Pathway: De Novo Triacylglycerol Biosynthesis TG(a-21:0/16:0/a-17:0) (SMP0106751, PW107792)